One subsystem of Model_PtHT_1 (jdtibochab/sensitivityAnalysis), a genome-scale metabolic model of Phaeodactylum tricornutum CCAP 1055/1: 298 reactions and 17 genes (part 3 of 3).

reaction | equation | compartment | EC | gene rule | PMID
Galactolipid galactosyltransferase(20:5(5Z,8Z,11Z,14Z,17Z)/16:2(9Z,12Z)) | 1,2-Diacyl-3-O-galactosyl-sn-glycerol(20:5(5Z,8Z,11Z,14Z,17Z)/16:1(9Z)) + 1,2-Diacyl-3-O-galactosyl-sn-glycerol(20:5(5Z,8Z,11Z,14Z,17Z)/16:2(9Z,12Z)) => 1,2-Diacyl-sn-glycerol(20:5(5Z,8Z,11Z,14Z,17Z)/16:1(9Z)) + Digalactosyl-diacylglycerol(20:5(5Z,8Z,11Z,14Z,17Z)/16:2(9Z,12Z)) | chloroplast | - | PHATRDRAFT_12884 | -
Galactolipid galactosyltransferase(20:5(5Z,8Z,11Z,14Z,17Z)/16:2(9Z,12Z)) | 1,2-Diacyl-3-O-galactosyl-sn-glycerol(18:1(9Z)/16:2(9Z,12Z)) + 1,2-Diacyl-3-O-galactosyl-sn-glycerol(20:5(5Z,8Z,11Z,14Z,17Z)/16:2(9Z,12Z)) => Digalactosyl-diacylglycerol(20:5(5Z,8Z,11Z,14Z,17Z)/16:2(9Z,12Z)) + 1,2-Diacyl-sn-glycerol(18:1(9Z)/16:2(9Z,12Z)) | chloroplast | - | PHATRDRAFT_12884 | -
Galactolipid galactosyltransferase(20:5(5Z,8Z,11Z,14Z,17Z)/16:2(9Z,12Z)) | 2 1,2-Diacyl-3-O-galactosyl-sn-glycerol(20:5(5Z,8Z,11Z,14Z,17Z)/16:2(9Z,12Z)) => Digalactosyl-diacylglycerol(20:5(5Z,8Z,11Z,14Z,17Z)/16:2(9Z,12Z)) + 1,2-Diacyl-sn-glycerol(20:5(5Z,8Z,11Z,14Z,17Z)/16:2(9Z,12Z)) | chloroplast | - | PHATRDRAFT_12884 | -
Galactolipid galactosyltransferase(18:1(9Z)/16:3(6Z,9Z,12Z)) | 1,2-Diacyl-3-O-galactosyl-sn-glycerol(20:5(5Z,8Z,11Z,14Z,17Z)/16:2(9Z,12Z)) + 1,2-Diacyl-3-O-galactosyl-sn-glycerol(18:1(9Z)/16:3(6Z,9Z,12Z)) => Digalactosyl-diacylglycerol(18:1(9Z)/16:3(6Z,9Z,12Z)) + 1,2-Diacyl-sn-glycerol(20:5(5Z,8Z,11Z,14Z,17Z)/16:2(9Z,12Z)) | chloroplast | - | PHATRDRAFT_12884 | -
Galactolipid galactosyltransferase(20:5(5Z,8Z,11Z,14Z,17Z)/16:3(6Z,9Z,12Z)) | 1,2-Diacyl-3-O-galactosyl-sn-glycerol(20:5(5Z,8Z,11Z,14Z,17Z)/16:2(9Z,12Z)) + 1,2-Diacyl-3-O-galactosyl-sn-glycerol(20:5(5Z,8Z,11Z,14Z,17Z)/16:3(6Z,9Z,12Z)) => Digalactosyl-diacylglycerol(20:5(5Z,8Z,11Z,14Z,17Z)/16:3(6Z,9Z,12Z)) + 1,2-Diacyl-sn-glycerol(20:5(5Z,8Z,11Z,14Z,17Z)/16:2(9Z,12Z)) | chloroplast | - | PHATRDRAFT_12884 | -
Galactolipid acylhydrolase (MGDG)(20:5(5Z,8Z,11Z,14Z,17Z)/16:2(9Z,12Z)) | 2 H2O + 1,2-Diacyl-3-O-galactosyl-sn-glycerol(20:5(5Z,8Z,11Z,14Z,17Z)/16:2(9Z,12Z)) => 2 H+ + Timnodonic acid C20:5, n-3 + Galactosylglycerol + (9Z,12Z)-hexadecadienoate | chloroplast | - | PHATRDRAFT_46193 | -
Galactolipid galactosyltransferase(18:1(9Z)/16:3(6Z,9Z,12Z)) | 1,2-Diacyl-3-O-galactosyl-sn-glycerol(18:1(9Z)/16:2(9Z,12Z)) + 1,2-Diacyl-3-O-galactosyl-sn-glycerol(18:1(9Z)/16:3(6Z,9Z,12Z)) => Digalactosyl-diacylglycerol(18:1(9Z)/16:3(6Z,9Z,12Z)) + 1,2-Diacyl-sn-glycerol(18:1(9Z)/16:2(9Z,12Z)) | chloroplast | - | PHATRDRAFT_12884 | -
Galactolipid acylhydrolase (MGDG)(18:1(9Z)/16:2(9Z,12Z)) | 2 H2O + 1,2-Diacyl-3-O-galactosyl-sn-glycerol(18:1(9Z)/16:2(9Z,12Z)) => 2 H+ + Octadecenoate (n-C18:1) + Galactosylglycerol + (9Z,12Z)-hexadecadienoate | chloroplast | - | PHATRDRAFT_46193 | -
Galactolipid galactosyltransferase(20:5(5Z,8Z,11Z,14Z,17Z)/16:3(6Z,9Z,12Z)) | 1,2-Diacyl-3-O-galactosyl-sn-glycerol(18:1(9Z)/16:3(6Z,9Z,12Z)) + 1,2-Diacyl-3-O-galactosyl-sn-glycerol(20:5(5Z,8Z,11Z,14Z,17Z)/16:3(6Z,9Z,12Z)) => Digalactosyl-diacylglycerol(20:5(5Z,8Z,11Z,14Z,17Z)/16:3(6Z,9Z,12Z)) + 1,2-Diacyl-sn-glycerol(18:1(9Z)/16:3(6Z,9Z,12Z)) | chloroplast | - | PHATRDRAFT_12884 | -
Galactolipid galactosyltransferase(20:5(5Z,8Z,11Z,14Z,17Z)/16:3(6Z,9Z,12Z)) | 2 1,2-Diacyl-3-O-galactosyl-sn-glycerol(20:5(5Z,8Z,11Z,14Z,17Z)/16:3(6Z,9Z,12Z)) => Digalactosyl-diacylglycerol(20:5(5Z,8Z,11Z,14Z,17Z)/16:3(6Z,9Z,12Z)) + 1,2-Diacyl-sn-glycerol(20:5(5Z,8Z,11Z,14Z,17Z)/16:3(6Z,9Z,12Z)) | chloroplast | - | PHATRDRAFT_12884 | -
Galactolipid acylhydrolase (MGDG)(20:5(5Z,8Z,11Z,14Z,17Z)/16:3(6Z,9Z,12Z)) | 2 H2O + 1,2-Diacyl-3-O-galactosyl-sn-glycerol(20:5(5Z,8Z,11Z,14Z,17Z)/16:3(6Z,9Z,12Z)) => 2 H+ + Timnodonic acid C20:5, n-3 + (6Z,9Z,12Z)-hexadecatrienoate (C16:3) + Galactosylglycerol | chloroplast | - | PHATRDRAFT_46193 | -
UDP-galactose-dependent DGDG synthase(20:5(5Z,8Z,11Z,14Z,17Z)/16:1(9Z)) | UDPgalactose + 1,2-Diacyl-3-O-galactosyl-sn-glycerol(20:5(5Z,8Z,11Z,14Z,17Z)/16:1(9Z)) => H+ + UDP + Digalactosyl-diacylglycerol(20:5(5Z,8Z,11Z,14Z,17Z)/16:1(9Z)) | chloroplast | - | PHATRDRAFT_11390 | -
Galactolipid galactosyltransferase(16:1(9Z)/16:0) | 1,2-Diacyl-3-O-galactosyl-sn-glycerol(16:1(9Z)/16:0) + 1,2-Diacyl-3-O-galactosyl-sn-glycerol(20:5(5Z,8Z,11Z,14Z,17Z)/16:1(9Z)) => 1,2-Diacyl-sn-glycerol(20:5(5Z,8Z,11Z,14Z,17Z)/16:1(9Z)) + Digalactosyl-diacylglycerol(16:1(9Z)/16:0) | chloroplast | - | PHATRDRAFT_12884 | -
Galactolipid galactosyltransferase(16:1(9Z)/16:1(9Z)) | 1,2-Diacyl-3-beta-D-galactosyl-sn-glycerol (n-C16 1) + 1,2-Diacyl-3-O-galactosyl-sn-glycerol(20:5(5Z,8Z,11Z,14Z,17Z)/16:1(9Z)) => 1,2-Diacyl-sn-glycerol(20:5(5Z,8Z,11Z,14Z,17Z)/16:1(9Z)) + Digalactosyl-diacylglycerol(n-C16 1) | chloroplast | - | PHATRDRAFT_12884 | -
Galactolipid galactosyltransferase(18:1(9Z)/16:1(9Z)) | Monogalactosyldiacylglycerol (1-(9Z)-octadecenoyl,2-(9Z)-hexadecenoyl, 18:1(9Z)/16:1(9Z)) + 1,2-Diacyl-3-O-galactosyl-sn-glycerol(20:5(5Z,8Z,11Z,14Z,17Z)/16:1(9Z)) => 1,2-Diacyl-sn-glycerol(20:5(5Z,8Z,11Z,14Z,17Z)/16:1(9Z)) + Digalactosyldiacylglycerol (1-(9Z)-octadecenoyl,2-(9Z)-hexadecenoyl, 18:1(9Z)/16:1(9Z)) | chloroplast | - | PHATRDRAFT_12884 | -
Galactolipid galactosyltransferase(20:5(5Z,8Z,11Z,14Z,17Z)/16:1(9Z)) | 1,2-Diacyl-3-O-galactosyl-sn-glycerol(16:1(9Z)/16:0) + 1,2-Diacyl-3-O-galactosyl-sn-glycerol(20:5(5Z,8Z,11Z,14Z,17Z)/16:1(9Z)) => 1,2-Diacyl-sn-glycerol(16:1(9Z)/16:0) + Digalactosyl-diacylglycerol(20:5(5Z,8Z,11Z,14Z,17Z)/16:1(9Z)) | chloroplast | - | PHATRDRAFT_12884 | -
Galactolipid galactosyltransferase(20:5(5Z,8Z,11Z,14Z,17Z)/16:1(9Z)) | 1,2-Diacyl-3-beta-D-galactosyl-sn-glycerol (n-C16 1) + 1,2-Diacyl-3-O-galactosyl-sn-glycerol(20:5(5Z,8Z,11Z,14Z,17Z)/16:1(9Z)) => 1,2-Diacyl-sn-glycerol (dihexadec-9-enoyl, n-C16:1) + Digalactosyl-diacylglycerol(20:5(5Z,8Z,11Z,14Z,17Z)/16:1(9Z)) | chloroplast | - | PHATRDRAFT_12884 | -
Galactolipid galactosyltransferase(20:5(5Z,8Z,11Z,14Z,17Z)/16:1(9Z)) | Monogalactosyldiacylglycerol (1-(9Z)-octadecenoyl,2-(9Z)-hexadecenoyl, 18:1(9Z)/16:1(9Z)) + 1,2-Diacyl-3-O-galactosyl-sn-glycerol(20:5(5Z,8Z,11Z,14Z,17Z)/16:1(9Z)) => 1,2-Diacyl-sn-glycerol (1-(9Z)-octadecenoyl,2-(9Z)-hexadecenoyl, 18:1(9Z)/16:1(9Z)) + Digalactosyl-diacylglycerol(20:5(5Z,8Z,11Z,14Z,17Z)/16:1(9Z)) | chloroplast | - | PHATRDRAFT_12884 | -
Galactolipid galactosyltransferase(20:5(5Z,8Z,11Z,14Z,17Z)/16:1(9Z)) | 1,2-Diacyl-3-O-galactosyl-sn-glycerol(20:5(5Z,8Z,11Z,14Z,17Z)/16:0) + 1,2-Diacyl-3-O-galactosyl-sn-glycerol(20:5(5Z,8Z,11Z,14Z,17Z)/16:1(9Z)) => 1,2-Diacyl-sn-glycerol(20:5(5Z,8Z,11Z,14Z,17Z)/16:0) + Digalactosyl-diacylglycerol(20:5(5Z,8Z,11Z,14Z,17Z)/16:1(9Z)) | chloroplast | - | PHATRDRAFT_12884 | -
Galactolipid galactosyltransferase(20:5(5Z,8Z,11Z,14Z,17Z)/16:1(9Z)) | 2 1,2-Diacyl-3-O-galactosyl-sn-glycerol(20:5(5Z,8Z,11Z,14Z,17Z)/16:1(9Z)) => 1,2-Diacyl-sn-glycerol(20:5(5Z,8Z,11Z,14Z,17Z)/16:1(9Z)) + Digalactosyl-diacylglycerol(20:5(5Z,8Z,11Z,14Z,17Z)/16:1(9Z)) | chloroplast | - | PHATRDRAFT_12884 | -
Galactolipid galactosyltransferase(18:1(9Z)/16:3(6Z,9Z,12Z)) | 1,2-Diacyl-3-O-galactosyl-sn-glycerol(20:5(5Z,8Z,11Z,14Z,17Z)/16:1(9Z)) + 1,2-Diacyl-3-O-galactosyl-sn-glycerol(18:1(9Z)/16:3(6Z,9Z,12Z)) => 1,2-Diacyl-sn-glycerol(20:5(5Z,8Z,11Z,14Z,17Z)/16:1(9Z)) + Digalactosyl-diacylglycerol(18:1(9Z)/16:3(6Z,9Z,12Z)) | chloroplast | - | PHATRDRAFT_12884 | -
Galactolipid acylhydrolase (MGDG)(20:5(5Z,8Z,11Z,14Z,17Z)/16:1(9Z)) | 2 H2O + 1,2-Diacyl-3-O-galactosyl-sn-glycerol(20:5(5Z,8Z,11Z,14Z,17Z)/16:1(9Z)) => 2 H+ + Hexadecenoate (n-C16:1) + Timnodonic acid C20:5, n-3 + Galactosylglycerol | chloroplast | - | PHATRDRAFT_46193 | -
Galactolipid acylhydrolase (MGDG)(20:5(5Z,8Z,11Z,14Z,17Z)/16:0) | 2 H2O + 1,2-Diacyl-3-O-galactosyl-sn-glycerol(20:5(5Z,8Z,11Z,14Z,17Z)/16:0) => 2 H+ + Hexadecanoate (n-C16:0) + Timnodonic acid C20:5, n-3 + Galactosylglycerol | chloroplast | - | PHATRDRAFT_46193 | -
Galactolipid galactosyltransferase(18:1(9Z)/16:3(6Z,9Z,12Z)) | 2 1,2-Diacyl-3-O-galactosyl-sn-glycerol(18:1(9Z)/16:3(6Z,9Z,12Z)) => Digalactosyl-diacylglycerol(18:1(9Z)/16:3(6Z,9Z,12Z)) + 1,2-Diacyl-sn-glycerol(18:1(9Z)/16:3(6Z,9Z,12Z)) | chloroplast | - | PHATRDRAFT_12884 | -
Galactolipid acylhydrolase (MGDG)(18:1(9Z)/16:3(6Z,9Z,12Z)) | 2 H2O + 1,2-Diacyl-3-O-galactosyl-sn-glycerol(18:1(9Z)/16:3(6Z,9Z,12Z)) => 2 H+ + Octadecenoate (n-C18:1) + (6Z,9Z,12Z)-hexadecatrienoate (C16:3) + Galactosylglycerol | chloroplast | - | PHATRDRAFT_46193 | -
Digalactosyldiacylglycerol synthase (18:1(9Z)/16:1(9Z)) | UDPgalactose + Monogalactosyldiacylglycerol (1-(9Z)-octadecenoyl,2-(9Z)-hexadecenoyl, 18:1(9Z)/16:1(9Z)) => H+ + UDP + Digalactosyldiacylglycerol (1-(9Z)-octadecenoyl,2-(9Z)-hexadecenoyl, 18:1(9Z)/16:1(9Z)) | chloroplast | - | PHATRDRAFT_11390 | -
Galactolipid galactosyltransferase(16:1(9Z)/16:0) | 1,2-Diacyl-3-O-galactosyl-sn-glycerol(16:1(9Z)/16:0) + Monogalactosyldiacylglycerol (1-(9Z)-octadecenoyl,2-(9Z)-hexadecenoyl, 18:1(9Z)/16:1(9Z)) => 1,2-Diacyl-sn-glycerol (1-(9Z)-octadecenoyl,2-(9Z)-hexadecenoyl, 18:1(9Z)/16:1(9Z)) + Digalactosyl-diacylglycerol(16:1(9Z)/16:0) | chloroplast | - | PHATRDRAFT_12884 | -
Galactolipid galactosyltransferase(18:1(9Z)/16:1(9Z)) | 1,2-Diacyl-3-O-galactosyl-sn-glycerol(16:1(9Z)/16:0) + Monogalactosyldiacylglycerol (1-(9Z)-octadecenoyl,2-(9Z)-hexadecenoyl, 18:1(9Z)/16:1(9Z)) => 1,2-Diacyl-sn-glycerol(16:1(9Z)/16:0) + Digalactosyldiacylglycerol (1-(9Z)-octadecenoyl,2-(9Z)-hexadecenoyl, 18:1(9Z)/16:1(9Z)) | chloroplast | - | PHATRDRAFT_12884 | -
Galactolipid galactosyltransferase(18:1(9Z)/16:1(9Z)) | 1,2-Diacyl-3-beta-D-galactosyl-sn-glycerol (n-C16 1) + Monogalactosyldiacylglycerol (1-(9Z)-octadecenoyl,2-(9Z)-hexadecenoyl, 18:1(9Z)/16:1(9Z)) => 1,2-Diacyl-sn-glycerol (dihexadec-9-enoyl, n-C16:1) + Digalactosyldiacylglycerol (1-(9Z)-octadecenoyl,2-(9Z)-hexadecenoyl, 18:1(9Z)/16:1(9Z)) | chloroplast | - | PHATRDRAFT_12884 | -
Galactolipid galactosyltransferase(18:1(9Z)/16:1(9Z)) | 2 Monogalactosyldiacylglycerol (1-(9Z)-octadecenoyl,2-(9Z)-hexadecenoyl, 18:1(9Z)/16:1(9Z)) => 1,2-Diacyl-sn-glycerol (1-(9Z)-octadecenoyl,2-(9Z)-hexadecenoyl, 18:1(9Z)/16:1(9Z)) + Digalactosyldiacylglycerol (1-(9Z)-octadecenoyl,2-(9Z)-hexadecenoyl, 18:1(9Z)/16:1(9Z)) | chloroplast | - | PHATRDRAFT_12884 | -
Galactolipid acylhydrolase (MGDG)(18:1(9Z)/16:1(9Z)) | 2 H2O + Monogalactosyldiacylglycerol (1-(9Z)-octadecenoyl,2-(9Z)-hexadecenoyl, 18:1(9Z)/16:1(9Z)) => 2 H+ + Hexadecenoate (n-C16:1) + Octadecenoate (n-C18:1) + Galactosylglycerol | chloroplast | - | PHATRDRAFT_46193 | -
Galactolipid acylhydrolase (MGDG)(16:1(9Z)/16:1(9Z)) | 2 H2O + 1,2-Diacyl-3-beta-D-galactosyl-sn-glycerol (n-C16 1) => 2 H+ + 2 Hexadecenoate (n-C16:1) + Galactosylglycerol | chloroplast | - | PHATRDRAFT_46193 | -
Galactolipid acylhydrolase (MGDG)(16:1(9Z)/16:0) | 2 H2O + 1,2-Diacyl-3-O-galactosyl-sn-glycerol(16:1(9Z)/16:0) => 2 H+ + Hexadecanoate (n-C16:0) + Hexadecenoate (n-C16:1) + Galactosylglycerol | chloroplast | - | PHATRDRAFT_46193 | -
CDP-diacylglycerol synthase (16:1(9Z)/16:0) chloroplast | H+ + CTP + 1-9-Hexadecenoyl-2-Hexadecanoyl-sn-glycerol-3-phosphate => Diphosphate + CDP-1,2-diacyl-sn-glycerol(16:1(9Z)/16:0) | chloroplast | - | CDS1 | -
1-9-Hexadecenoyl-sn-glycerol-3-phosphate O-acyltransferase (16:1(9Z)) (ACP Substrate) | Cis-hexadec-9-enoyl-[acyl-carrier protein] (n-C16:1) + 1-hexadec-9-enoyl-sn-glycerol 3-phosphate => Acyl carrier protein + 1,2-dihexadec-9-enoyl-sn-glycerol 3-phosphate | chloroplast | - | PHATRDRAFT_11916 | -
Phosphatidate phosphatase(16:1(9Z)/16:1(9Z)) chloroplast | H2O + 1,2-dihexadec-9-enoyl-sn-glycerol 3-phosphate => Phosphate + 1,2-Diacyl-sn-glycerol (dihexadec-9-enoyl, n-C16:1) | chloroplast | - | PHATRDRAFT_32083 | -
1-9-hexadecenoyl-sn-glycerol-3-phosphate O-acyltransferase (18:1(9Z)) (ACP Substrate) | Cis-octadec-11-enoyl-[acyl-carrier protein] (n-C18:1) + 1-hexadec-9-enoyl-sn-glycerol 3-phosphate => Acyl carrier protein + 1-9-hexadecenoyl-2-9-octadecenoyl-sn-glycerol-3-phosphate | chloroplast | - | PHATRDRAFT_11916 | -
Glycerol-3-phosphate: acyl-ACP acyltransferase (18:1(9Z)) | Glycerol 3-phosphate + Cis-octadec-11-enoyl-[acyl-carrier protein] (n-C18:1) => Acyl carrier protein + 1-octadec-9-enoyl-sn-glycerol 3-phosphate | chloroplast | - | PHATRDRAFT_3262 | -
1-octadec-9-enoyl-sn-glycerol 3-phosphateO-acyltransferase (n-C16:0) (ACP substrate) | Palmitoyl-ACP (n-C16:0ACP) + 1-octadec-9-enoyl-sn-glycerol 3-phosphate => Acyl carrier protein + 1-(9Z)-octadecenoyl,2-hexadecanoyl-sn-glycerol 3-phosphate | chloroplast | - | PHATRDRAFT_11916 | -
Phosphatidate phosphatase (18:1(9Z)/16:0) | H2O + 1-(9Z)-octadecenoyl,2-hexadecanoyl-sn-glycerol 3-phosphate => Phosphate + 1,2-Diacyl-sn-glycerol (1-(9Z)-octadecenoyl,2-hexadecanoyl, 18:1(9Z)/16:0) | chloroplast | - | PHATRDRAFT_32083 | -
CDP-diacylglycerol synthase (18:1(9Z)/16:0) chloroplast | H+ + CTP + 1-(9Z)-octadecenoyl,2-hexadecanoyl-sn-glycerol 3-phosphate => Diphosphate + CDP-1-(11Z)-octadecenoyl,2-hexadecanoyl-sn-glycerol | chloroplast | - | CDS1 | -
1-octadec-9-enoyl-sn-glycerol 3-phosphateO-acyltransferase ((9Z)-C16:1) (ACP substrate) | Cis-hexadec-9-enoyl-[acyl-carrier protein] (n-C16:1) + 1-octadec-9-enoyl-sn-glycerol 3-phosphate => Acyl carrier protein + 1-(9Z)-octadecenoyl,2-(9Z)-hexadecenoyl-sn-glycerol 3-phosphate | chloroplast | - | PHATRDRAFT_11916 | -
Phosphatidate phosphatase (18:1(9Z)/16:1(9Z)) | H2O + 1-(9Z)-octadecenoyl,2-(9Z)-hexadecenoyl-sn-glycerol 3-phosphate => Phosphate + 1,2-Diacyl-sn-glycerol (1-(9Z)-octadecenoyl,2-(9Z)-hexadecenoyl, 18:1(9Z)/16:1(9Z)) | chloroplast | - | PHATRDRAFT_32083 | -
1-5,8,11,14,17-Eicosapentaenoyl-sn-glycerol-3-phosphate O-acyltransferase (16:0) (ACP Substrate) | Palmitoyl-ACP (n-C16:0ACP) + 1-(5Z,8Z,11Z,14Z,17Z)-Eicosapentaenoyl-sn-glycerol-3-phosphate => Acyl carrier protein + 1-5,8,11,14,17-eicosapentaenoyl-2-hexadecanoyl-sn-glycerol-3-phosphate | chloroplast | - | PHATRDRAFT_11916 | -
Phosphatidate phosphatase(20:5(5Z,8Z,11Z,14Z,17Z)/16:0) chloroplast | H2O + 1-5,8,11,14,17-eicosapentaenoyl-2-hexadecanoyl-sn-glycerol-3-phosphate => Phosphate + 1,2-Diacyl-sn-glycerol(20:5(5Z,8Z,11Z,14Z,17Z)/16:0) | chloroplast | - | PHATRDRAFT_32083 | -
CDP-diacylglycerol synthase (20:5(5Z,8Z,11Z,14Z,17Z)/16:0) chloroplast | H+ + CTP + 1-5,8,11,14,17-eicosapentaenoyl-2-hexadecanoyl-sn-glycerol-3-phosphate => Diphosphate + CDP-1,2-diacyl-sn-glycerol(20:5(5Z,8Z,11Z,14Z,17Z)/16:0) | chloroplast | - | CDS1 | -
1-5,8,11,14,17-Eicosapentaenoyl-sn-glycerol-3-phosphate O-acyltransferase (16:1(9Z)) (ACP Substrate) | Cis-hexadec-9-enoyl-[acyl-carrier protein] (n-C16:1) + 1-(5Z,8Z,11Z,14Z,17Z)-Eicosapentaenoyl-sn-glycerol-3-phosphate => Acyl carrier protein + 1-5,8,11,14,17-eicosapentaenoyl-2-9-hexadecenoyl-sn-glycerol-3-phosphate | chloroplast | - | PHATRDRAFT_11916 | -
Phosphatidate phosphatase(20:5(5Z,8Z,11Z,14Z,17Z)/16:1(9Z)) chloroplast | H2O + 1-5,8,11,14,17-eicosapentaenoyl-2-9-hexadecenoyl-sn-glycerol-3-phosphate => Phosphate + 1,2-Diacyl-sn-glycerol(20:5(5Z,8Z,11Z,14Z,17Z)/16:1(9Z)) | chloroplast | - | PHATRDRAFT_32083 | -
Glycerol-3-digalactose galactohydrolase | H2O + 3-(6-O-alpha-D-galactosyl-beta-D-Galactosyl)-sn-glycerol => Galactosylglycerol + D-Galactose | cytosol | - | PHATRDRAFT_50372 | -
Galactosylglycerol galactohydrolase | H2O + Galactosylglycerol => Glycerol + D-Galactose | cytosol | 3.2.1.22 | PHATRDRAFT_45673 | -
Glycerol-3-phosphate acyltransferase (C18:0) | Glycerol 3-phosphate + Octadecanoyl-ACP (n-C18:0ACP) => Acyl carrier protein + 1-octadecanoyl-sn-glycerol 3-phosphate | chloroplast | 2.3.1.15 | PHATRDRAFT_3262 | -
1-octadecanoyl-sn-glycerol-3-phosphate O-acyltransferase (16:1(9Z)) (ACP Substrate) | Cis-hexadec-9-enoyl-[acyl-carrier protein] (n-C16:1) + 1-octadecanoyl-sn-glycerol 3-phosphate => Acyl carrier protein + 1-octadecanoyl-2-9-hexadecenoyl-sn-glycerol-3-phosphate | chloroplast | - | PHATRDRAFT_11916 | -
Monogalactosyldiacylglycerol synthase(18:0/16:1(9Z)) | UDPgalactose + 1,2-Diacyl-sn-glycerol(18:0/16:1(9Z)) => H+ + UDP + 1,2-Diacyl-3-O-galactosyl-sn-glycerol(18:0/16:1(9Z)) | chloroplast | - | PHATRDRAFT_14125 or PHATRDRAFT_54168 or PHATRDRAFT_9619 | -
Galactolipid acylhydrolase (MGDG)(18:0/16:1(9Z)) | 2 H2O + 1,2-Diacyl-3-O-galactosyl-sn-glycerol(18:0/16:1(9Z)) => 2 H+ + Hexadecenoate (n-C16:1) + Octadecanoate (n-C18:0) + Galactosylglycerol | chloroplast | - | PHATRDRAFT_46193 | -
Delta-12 desaturase (18:0/16:2(9Z,12Z))(MGDG sn-2) | 2 H+ + O2 + 2 Reduced ferredoxin + 1,2-Diacyl-3-O-galactosyl-sn-glycerol(18:0/16:1(9Z)) => 2 H2O + 2 Oxidized ferredoxin + 1,2-Diacyl-3-O-galactosyl-sn-glycerol(18:0/16:2(9Z,12Z)) | chloroplast | - | PTD12 | -
Delta-6 desaturase (18:0/16:3(6Z,9Z,12Z))(MGDG sn-2) | 2 H+ + O2 + 2 Reduced ferredoxin + 1,2-Diacyl-3-O-galactosyl-sn-glycerol(18:0/16:2(9Z,12Z)) => 2 H2O + 2 Oxidized ferredoxin + 1,2-Diacyl-3-O-galactosyl-sn-glycerol(18:0/16:3(6Z,9Z,12Z)) | chloroplast | - | PHATRDRAFT_44622 | -
Galactolipid acylhydrolase (MGDG)(18:0/16:3(6Z,9Z,12Z)) | 2 H2O + 1,2-Diacyl-3-O-galactosyl-sn-glycerol(18:0/16:3(6Z,9Z,12Z)) => 2 H+ + Octadecanoate (n-C18:0) + (6Z,9Z,12Z)-hexadecatrienoate (C16:3) + Galactosylglycerol | chloroplast | - | PHATRDRAFT_46193 | -
Monogalactosyldiacylglycerol synthase(16:1(9Z)/18:1(9Z)) | UDPgalactose + 1,2-Diacyl-sn-glycerol(16:1(9Z)/18:1(9Z)) => H+ + UDP + 1,2-Diacyl-3-O-galactosyl-sn-glycerol(16:1(9Z)/18:1(9Z)) | chloroplast | - | PHATRDRAFT_14125 or PHATRDRAFT_54168 or PHATRDRAFT_9619 | -
Galactolipid acylhydrolase (MGDG)(16:1(9Z)/18:1(9Z)) | 2 H2O + 1,2-Diacyl-3-O-galactosyl-sn-glycerol(16:1(9Z)/18:1(9Z)) => 2 H+ + Hexadecenoate (n-C16:1) + Octadecenoate (n-C18:1) + Galactosylglycerol | chloroplast | - | PHATRDRAFT_46193 | -
Monogalactosyldiacylglycerol synthase(20:5(5Z,8Z,11Z,14Z,17Z)/20:5(5Z,8Z,11Z,14Z,17Z)) | 1,2-Diacyl-sn-glycerol(20:5(5Z,8Z,11Z,14Z,17Z)/20:5(5Z,8Z,11Z,14Z,17Z)) + UDPgalactose => H+ + UDP + 1,2-Diacyl-3-O-galactosyl-sn-glycerol(20:5(5Z,8Z,11Z,14Z,17Z)/20:5(5Z,8Z,11Z,14Z,17Z)) | cytosol | - | PHATRDRAFT_9619 | -
UDP-galactose-dependent DGDG synthase(20:5(5Z,8Z,11Z,14Z,17Z)/20:5(5Z,8Z,11Z,14Z,17Z)) | UDPgalactose + 1,2-Diacyl-3-O-galactosyl-sn-glycerol(20:5(5Z,8Z,11Z,14Z,17Z)/20:5(5Z,8Z,11Z,14Z,17Z)) => H+ + UDP + Digalactosyl-diacylglycerol(20:5(5Z,8Z,11Z,14Z,17Z)/20:5(5Z,8Z,11Z,14Z,17Z)) | cytosol | - | PHATRDRAFT_2215 | -
Digalactosyl-diacylglycerol galactohydrolase (20:5(5Z,8Z,11Z,14Z,17Z)/20:5(5Z,8Z,11Z,14Z,17Z)) | H2O + Digalactosyl-diacylglycerol(20:5(5Z,8Z,11Z,14Z,17Z)/20:5(5Z,8Z,11Z,14Z,17Z)) => D-Galactose + 1,2-Diacyl-3-O-galactosyl-sn-glycerol(20:5(5Z,8Z,11Z,14Z,17Z)/20:5(5Z,8Z,11Z,14Z,17Z)) | cytosol | - | PHATRDRAFT_50372 | -
Galactolipid galactosyltransferase(20:5(5Z,8Z,11Z,14Z,17Z)/20:5(5Z,8Z,11Z,14Z,17Z)) | 2 1,2-Diacyl-3-O-galactosyl-sn-glycerol(20:5(5Z,8Z,11Z,14Z,17Z)/20:5(5Z,8Z,11Z,14Z,17Z)) => 1,2-Diacyl-sn-glycerol(20:5(5Z,8Z,11Z,14Z,17Z)/20:5(5Z,8Z,11Z,14Z,17Z)) + Digalactosyl-diacylglycerol(20:5(5Z,8Z,11Z,14Z,17Z)/20:5(5Z,8Z,11Z,14Z,17Z)) | cytosol | - | PHATRDRAFT_43116 | -
Galactolipid galactosyltransferase(20:5(5Z,8Z,11Z,14Z,17Z)/20:5(5Z,8Z,11Z,14Z,17Z)) | 1,2-Diacyl-3-O-galactosyl-sn-glycerol(20:5(5Z,8Z,11Z,14Z,17Z)/20:5(5Z,8Z,11Z,14Z,17Z)) + 1,2-Diacyl-3-O-galactosyl-sn-glycerol(20:5(5Z,8Z,11Z,14Z,17Z)/16:1(9Z)) => 1,2-Diacyl-sn-glycerol(20:5(5Z,8Z,11Z,14Z,17Z)/16:1(9Z)) + Digalactosyl-diacylglycerol(20:5(5Z,8Z,11Z,14Z,17Z)/20:5(5Z,8Z,11Z,14Z,17Z)) | cytosol | - | PHATRDRAFT_43116 | -
Monogalactosyldiacylglycerol synthase(20:5(5Z,8Z,11Z,14Z,17Z)/16:1(9Z)) | 1,2-Diacyl-sn-glycerol(20:5(5Z,8Z,11Z,14Z,17Z)/16:1(9Z)) + UDPgalactose => H+ + UDP + 1,2-Diacyl-3-O-galactosyl-sn-glycerol(20:5(5Z,8Z,11Z,14Z,17Z)/16:1(9Z)) | cytosol | - | PHATRDRAFT_9619 | -
UDP-galactose-dependent DGDG synthase(20:5(5Z,8Z,11Z,14Z,17Z)/16:1(9Z)) | UDPgalactose + 1,2-Diacyl-3-O-galactosyl-sn-glycerol(20:5(5Z,8Z,11Z,14Z,17Z)/16:1(9Z)) => H+ + UDP + Digalactosyl-diacylglycerol(20:5(5Z,8Z,11Z,14Z,17Z)/16:1(9Z)) | cytosol | - | PHATRDRAFT_2215 | -
Digalactosyl-diacylglycerol galactohydrolase (20:5(5Z,8Z,11Z,14Z,17Z)/16:1(9Z)) | H2O + Digalactosyl-diacylglycerol(20:5(5Z,8Z,11Z,14Z,17Z)/16:1(9Z)) => D-Galactose + 1,2-Diacyl-3-O-galactosyl-sn-glycerol(20:5(5Z,8Z,11Z,14Z,17Z)/16:1(9Z)) | cytosol | - | PHATRDRAFT_50372 | -
Galactolipid galactosyltransferase(20:5(5Z,8Z,11Z,14Z,17Z)/16:1(9Z)) | 1,2-Diacyl-3-O-galactosyl-sn-glycerol(20:5(5Z,8Z,11Z,14Z,17Z)/20:5(5Z,8Z,11Z,14Z,17Z)) + 1,2-Diacyl-3-O-galactosyl-sn-glycerol(20:5(5Z,8Z,11Z,14Z,17Z)/16:1(9Z)) => 1,2-Diacyl-sn-glycerol(20:5(5Z,8Z,11Z,14Z,17Z)/20:5(5Z,8Z,11Z,14Z,17Z)) + Digalactosyl-diacylglycerol(20:5(5Z,8Z,11Z,14Z,17Z)/16:1(9Z)) | cytosol | - | PHATRDRAFT_43116 | -
Galactolipid galactosyltransferase(20:5(5Z,8Z,11Z,14Z,17Z)/16:1(9Z)) | 2 1,2-Diacyl-3-O-galactosyl-sn-glycerol(20:5(5Z,8Z,11Z,14Z,17Z)/16:1(9Z)) => 1,2-Diacyl-sn-glycerol(20:5(5Z,8Z,11Z,14Z,17Z)/16:1(9Z)) + Digalactosyl-diacylglycerol(20:5(5Z,8Z,11Z,14Z,17Z)/16:1(9Z)) | cytosol | - | PHATRDRAFT_43116 | -
Galactolipid galactosyltransferase(20:5(5Z,8Z,11Z,14Z,17Z)/16:1(9Z)) | 1,2-Diacyl-3-O-galactosyl-sn-glycerol(20:5(5Z,8Z,11Z,14Z,17Z)/16:1(9Z)) + 1,2-Diacyl-3-O-galactosyl-sn-glycerol(14:0/16:0) => 1,2-Diacyl-sn-glycerol(14:0/16:0) + Digalactosyl-diacylglycerol(20:5(5Z,8Z,11Z,14Z,17Z)/16:1(9Z)) | cytosol | - | PHATRDRAFT_43116 | -
Monogalactosyldiacylglycerol synthase(14:0/16:0) | 1,2-Diacyl-sn-glycerol(14:0/16:0) + UDPgalactose => H+ + UDP + 1,2-Diacyl-3-O-galactosyl-sn-glycerol(14:0/16:0) | cytosol | - | PHATRDRAFT_9619 | -
UDP-galactose-dependent DGDG synthase(14:0/16:0) | UDPgalactose + 1,2-Diacyl-3-O-galactosyl-sn-glycerol(14:0/16:0) => H+ + UDP + Digalactosyl-diacylglycerol(14:0/16:0) | cytosol | - | PHATRDRAFT_2215 | -
Digalactosyl-diacylglycerol galactohydrolase (14:0/16:0) | H2O + Digalactosyl-diacylglycerol(14:0/16:0) => D-Galactose + 1,2-Diacyl-3-O-galactosyl-sn-glycerol(14:0/16:0) | cytosol | - | PHATRDRAFT_50372 | -
Galactolipid galactosyltransferase(20:5(5Z,8Z,11Z,14Z,17Z)/20:5(5Z,8Z,11Z,14Z,17Z)) | 1,2-Diacyl-3-O-galactosyl-sn-glycerol(20:5(5Z,8Z,11Z,14Z,17Z)/20:5(5Z,8Z,11Z,14Z,17Z)) + 1,2-Diacyl-3-O-galactosyl-sn-glycerol(14:0/16:0) => 1,2-Diacyl-sn-glycerol(14:0/16:0) + Digalactosyl-diacylglycerol(20:5(5Z,8Z,11Z,14Z,17Z)/20:5(5Z,8Z,11Z,14Z,17Z)) | cytosol | - | PHATRDRAFT_43116 | -
Galactolipid galactosyltransferase(14:0/16:0) | 1,2-Diacyl-3-O-galactosyl-sn-glycerol(20:5(5Z,8Z,11Z,14Z,17Z)/20:5(5Z,8Z,11Z,14Z,17Z)) + 1,2-Diacyl-3-O-galactosyl-sn-glycerol(14:0/16:0) => 1,2-Diacyl-sn-glycerol(20:5(5Z,8Z,11Z,14Z,17Z)/20:5(5Z,8Z,11Z,14Z,17Z)) + Digalactosyl-diacylglycerol(14:0/16:0) | cytosol | - | PHATRDRAFT_43116 | -
Galactolipid galactosyltransferase(14:0/16:0) | 1,2-Diacyl-3-O-galactosyl-sn-glycerol(20:5(5Z,8Z,11Z,14Z,17Z)/16:1(9Z)) + 1,2-Diacyl-3-O-galactosyl-sn-glycerol(14:0/16:0) => 1,2-Diacyl-sn-glycerol(20:5(5Z,8Z,11Z,14Z,17Z)/16:1(9Z)) + Digalactosyl-diacylglycerol(14:0/16:0) | cytosol | - | PHATRDRAFT_43116 | -
Galactolipid galactosyltransferase(14:0/16:0) | 2 1,2-Diacyl-3-O-galactosyl-sn-glycerol(14:0/16:0) => 1,2-Diacyl-sn-glycerol(14:0/16:0) + Digalactosyl-diacylglycerol(14:0/16:0) | cytosol | - | PHATRDRAFT_43116 | -
Galactolipid galactosyltransferase(14:0/16:0) | 1,2-Diacyl-3-O-galactosyl-sn-glycerol(14:0/16:0) + 1,2-Diacyl-3-beta-D-galactosyl-sn-glycerol (n-C16) => 1,2-Diacyl-sn-glycerol (dihexadecanoyl, n-C16:0) + Digalactosyl-diacylglycerol(14:0/16:0) | cytosol | - | PHATRDRAFT_43116 | -
UDPgalactose 1,2-diacylglycerol 3-beta-D-galactosyltransferase (n-C16 0) | 1,2-Diacyl-sn-glycerol (dihexadecanoyl, n-C16:0) + UDPgalactose => H+ + UDP + 1,2-Diacyl-3-beta-D-galactosyl-sn-glycerol (n-C16) | cytosol | - | PHATRDRAFT_9619 | -
UDP-galactose-dependent DGDG synthase(16:0/16:0) | UDPgalactose + 1,2-Diacyl-3-beta-D-galactosyl-sn-glycerol (n-C16) => H+ + UDP + Digalactosyl-diacylglycerol(n-C16) | cytosol | - | PHATRDRAFT_2215 | -
Digalactosyl-diacylglycerol galactohydrolase (16:0/16:0) | H2O + Digalactosyl-diacylglycerol(n-C16) => D-Galactose + 1,2-Diacyl-3-beta-D-galactosyl-sn-glycerol (n-C16) | cytosol | - | PHATRDRAFT_50372 | -
Galactolipid galactosyltransferase(20:5(5Z,8Z,11Z,14Z,17Z)/20:5(5Z,8Z,11Z,14Z,17Z)) | 1,2-Diacyl-3-O-galactosyl-sn-glycerol(20:5(5Z,8Z,11Z,14Z,17Z)/20:5(5Z,8Z,11Z,14Z,17Z)) + 1,2-Diacyl-3-beta-D-galactosyl-sn-glycerol (n-C16) => 1,2-Diacyl-sn-glycerol (dihexadecanoyl, n-C16:0) + Digalactosyl-diacylglycerol(20:5(5Z,8Z,11Z,14Z,17Z)/20:5(5Z,8Z,11Z,14Z,17Z)) | cytosol | - | PHATRDRAFT_43116 | -
Galactolipid galactosyltransferase(20:5(5Z,8Z,11Z,14Z,17Z)/16:1(9Z)) | 1,2-Diacyl-3-O-galactosyl-sn-glycerol(20:5(5Z,8Z,11Z,14Z,17Z)/16:1(9Z)) + 1,2-Diacyl-3-beta-D-galactosyl-sn-glycerol (n-C16) => 1,2-Diacyl-sn-glycerol (dihexadecanoyl, n-C16:0) + Digalactosyl-diacylglycerol(20:5(5Z,8Z,11Z,14Z,17Z)/16:1(9Z)) | cytosol | - | PHATRDRAFT_43116 | -
Galactolipid galactosyltransferase(16:0/16:0) | 1,2-Diacyl-3-O-galactosyl-sn-glycerol(20:5(5Z,8Z,11Z,14Z,17Z)/20:5(5Z,8Z,11Z,14Z,17Z)) + 1,2-Diacyl-3-beta-D-galactosyl-sn-glycerol (n-C16) => 1,2-Diacyl-sn-glycerol(20:5(5Z,8Z,11Z,14Z,17Z)/20:5(5Z,8Z,11Z,14Z,17Z)) + Digalactosyl-diacylglycerol(n-C16) | cytosol | - | PHATRDRAFT_43116 | -
Galactolipid galactosyltransferase(16:0/16:0) | 1,2-Diacyl-3-O-galactosyl-sn-glycerol(20:5(5Z,8Z,11Z,14Z,17Z)/16:1(9Z)) + 1,2-Diacyl-3-beta-D-galactosyl-sn-glycerol (n-C16) => 1,2-Diacyl-sn-glycerol(20:5(5Z,8Z,11Z,14Z,17Z)/16:1(9Z)) + Digalactosyl-diacylglycerol(n-C16) | cytosol | - | PHATRDRAFT_43116 | -
Galactolipid galactosyltransferase(16:0/16:0) | 1,2-Diacyl-3-O-galactosyl-sn-glycerol(14:0/16:0) + 1,2-Diacyl-3-beta-D-galactosyl-sn-glycerol (n-C16) => 1,2-Diacyl-sn-glycerol(14:0/16:0) + Digalactosyl-diacylglycerol(n-C16) | cytosol | - | PHATRDRAFT_43116 | -
Galactolipid galactosyltransferase(16:0/16:0) | 2 1,2-Diacyl-3-beta-D-galactosyl-sn-glycerol (n-C16) => 1,2-Diacyl-sn-glycerol (dihexadecanoyl, n-C16:0) + Digalactosyl-diacylglycerol(n-C16) | cytosol | - | PHATRDRAFT_43116 | -
Galactolipid galactosyltransferase(16:0/16:0) | 1,2-Diacyl-3-beta-D-galactosyl-sn-glycerol (n-C16) + Monogalactosyldiacylglycerol (1-(9Z)-octadecenoyl,2-(9Z)-hexadecenoyl, 18:1(9Z)/16:1(9Z)) => 1,2-Diacyl-sn-glycerol (1-(9Z)-octadecenoyl,2-(9Z)-hexadecenoyl, 18:1(9Z)/16:1(9Z)) + Digalactosyl-diacylglycerol(n-C16) | cytosol | - | PHATRDRAFT_43116 | -
Monogalactosyldiacylglycerol synthase(18:1(9Z)/16:1(9Z)) | 1,2-Diacyl-sn-glycerol (1-(9Z)-octadecenoyl,2-(9Z)-hexadecenoyl, 18:1(9Z)/16:1(9Z)) + UDPgalactose => H+ + UDP + Monogalactosyldiacylglycerol (1-(9Z)-octadecenoyl,2-(9Z)-hexadecenoyl, 18:1(9Z)/16:1(9Z)) | cytosol | - | PHATRDRAFT_9619 | -
UDP-galactose-dependent DGDG synthase(18:1(9Z)/16:1(9Z)) | UDPgalactose + Monogalactosyldiacylglycerol (1-(9Z)-octadecenoyl,2-(9Z)-hexadecenoyl, 18:1(9Z)/16:1(9Z)) => H+ + UDP + Digalactosyldiacylglycerol (1-(9Z)-octadecenoyl,2-(9Z)-hexadecenoyl, 18:1(9Z)/16:1(9Z)) | cytosol | - | PHATRDRAFT_2215 | -
Digalactosyl-diacylglycerol galactohydrolase (18:1(9Z)/16:1(9Z)) | H2O + Digalactosyldiacylglycerol (1-(9Z)-octadecenoyl,2-(9Z)-hexadecenoyl, 18:1(9Z)/16:1(9Z)) => D-Galactose + Monogalactosyldiacylglycerol (1-(9Z)-octadecenoyl,2-(9Z)-hexadecenoyl, 18:1(9Z)/16:1(9Z)) | cytosol | - | PHATRDRAFT_50372 | -
Galactolipid galactosyltransferase(20:5(5Z,8Z,11Z,14Z,17Z)/20:5(5Z,8Z,11Z,14Z,17Z)) | 1,2-Diacyl-3-O-galactosyl-sn-glycerol(20:5(5Z,8Z,11Z,14Z,17Z)/20:5(5Z,8Z,11Z,14Z,17Z)) + Monogalactosyldiacylglycerol (1-(9Z)-octadecenoyl,2-(9Z)-hexadecenoyl, 18:1(9Z)/16:1(9Z)) => 1,2-Diacyl-sn-glycerol (1-(9Z)-octadecenoyl,2-(9Z)-hexadecenoyl, 18:1(9Z)/16:1(9Z)) + Digalactosyl-diacylglycerol(20:5(5Z,8Z,11Z,14Z,17Z)/20:5(5Z,8Z,11Z,14Z,17Z)) | cytosol | - | PHATRDRAFT_43116 | -
Galactolipid galactosyltransferase(20:5(5Z,8Z,11Z,14Z,17Z)/16:1(9Z)) | 1,2-Diacyl-3-O-galactosyl-sn-glycerol(20:5(5Z,8Z,11Z,14Z,17Z)/16:1(9Z)) + Monogalactosyldiacylglycerol (1-(9Z)-octadecenoyl,2-(9Z)-hexadecenoyl, 18:1(9Z)/16:1(9Z)) => 1,2-Diacyl-sn-glycerol (1-(9Z)-octadecenoyl,2-(9Z)-hexadecenoyl, 18:1(9Z)/16:1(9Z)) + Digalactosyl-diacylglycerol(20:5(5Z,8Z,11Z,14Z,17Z)/16:1(9Z)) | cytosol | - | PHATRDRAFT_43116 | -
Galactolipid galactosyltransferase(14:0/16:0) | 1,2-Diacyl-3-O-galactosyl-sn-glycerol(14:0/16:0) + Monogalactosyldiacylglycerol (1-(9Z)-octadecenoyl,2-(9Z)-hexadecenoyl, 18:1(9Z)/16:1(9Z)) => 1,2-Diacyl-sn-glycerol (1-(9Z)-octadecenoyl,2-(9Z)-hexadecenoyl, 18:1(9Z)/16:1(9Z)) + Digalactosyl-diacylglycerol(14:0/16:0) | cytosol | - | PHATRDRAFT_43116 | -
Galactolipid galactosyltransferase(18:1(9Z)/16:1(9Z)) | 1,2-Diacyl-3-O-galactosyl-sn-glycerol(20:5(5Z,8Z,11Z,14Z,17Z)/20:5(5Z,8Z,11Z,14Z,17Z)) + Monogalactosyldiacylglycerol (1-(9Z)-octadecenoyl,2-(9Z)-hexadecenoyl, 18:1(9Z)/16:1(9Z)) => 1,2-Diacyl-sn-glycerol(20:5(5Z,8Z,11Z,14Z,17Z)/20:5(5Z,8Z,11Z,14Z,17Z)) + Digalactosyldiacylglycerol (1-(9Z)-octadecenoyl,2-(9Z)-hexadecenoyl, 18:1(9Z)/16:1(9Z)) | cytosol | - | PHATRDRAFT_43116 | -
Galactolipid galactosyltransferase(18:1(9Z)/16:1(9Z)) | 1,2-Diacyl-3-O-galactosyl-sn-glycerol(20:5(5Z,8Z,11Z,14Z,17Z)/16:1(9Z)) + Monogalactosyldiacylglycerol (1-(9Z)-octadecenoyl,2-(9Z)-hexadecenoyl, 18:1(9Z)/16:1(9Z)) => 1,2-Diacyl-sn-glycerol(20:5(5Z,8Z,11Z,14Z,17Z)/16:1(9Z)) + Digalactosyldiacylglycerol (1-(9Z)-octadecenoyl,2-(9Z)-hexadecenoyl, 18:1(9Z)/16:1(9Z)) | cytosol | - | PHATRDRAFT_43116 | -
Galactolipid galactosyltransferase(18:1(9Z)/16:1(9Z)) | 1,2-Diacyl-3-O-galactosyl-sn-glycerol(14:0/16:0) + Monogalactosyldiacylglycerol (1-(9Z)-octadecenoyl,2-(9Z)-hexadecenoyl, 18:1(9Z)/16:1(9Z)) => 1,2-Diacyl-sn-glycerol(14:0/16:0) + Digalactosyldiacylglycerol (1-(9Z)-octadecenoyl,2-(9Z)-hexadecenoyl, 18:1(9Z)/16:1(9Z)) | cytosol | - | PHATRDRAFT_43116 | -
Galactolipid galactosyltransferase(18:1(9Z)/16:1(9Z)) | 1,2-Diacyl-3-beta-D-galactosyl-sn-glycerol (n-C16) + Monogalactosyldiacylglycerol (1-(9Z)-octadecenoyl,2-(9Z)-hexadecenoyl, 18:1(9Z)/16:1(9Z)) => 1,2-Diacyl-sn-glycerol (dihexadecanoyl, n-C16:0) + Digalactosyldiacylglycerol (1-(9Z)-octadecenoyl,2-(9Z)-hexadecenoyl, 18:1(9Z)/16:1(9Z)) | cytosol | - | PHATRDRAFT_43116 | -
Galactolipid galactosyltransferase(18:1(9Z)/16:1(9Z)) | 2 Monogalactosyldiacylglycerol (1-(9Z)-octadecenoyl,2-(9Z)-hexadecenoyl, 18:1(9Z)/16:1(9Z)) => 1,2-Diacyl-sn-glycerol (1-(9Z)-octadecenoyl,2-(9Z)-hexadecenoyl, 18:1(9Z)/16:1(9Z)) + Digalactosyldiacylglycerol (1-(9Z)-octadecenoyl,2-(9Z)-hexadecenoyl, 18:1(9Z)/16:1(9Z)) | cytosol | - | PHATRDRAFT_43116 | -
Monogalactosyl-diacylglycerol galactohydrolase (18:1(9Z)/16:1(9Z)) | H2O + Monogalactosyldiacylglycerol (1-(9Z)-octadecenoyl,2-(9Z)-hexadecenoyl, 18:1(9Z)/16:1(9Z)) => 1,2-Diacyl-sn-glycerol (1-(9Z)-octadecenoyl,2-(9Z)-hexadecenoyl, 18:1(9Z)/16:1(9Z)) + D-Galactose | cytosol | - | PHATRDRAFT_45673 | -
Monogalactosyl-diacylglycerol galactohydrolase (16:0/16:0) | H2O + 1,2-Diacyl-3-beta-D-galactosyl-sn-glycerol (n-C16) => 1,2-Diacyl-sn-glycerol (dihexadecanoyl, n-C16:0) + D-Galactose | cytosol | - | PHATRDRAFT_45673 | -
Monogalactosyl-diacylglycerol galactohydrolase (14:0/16:0) | H2O + 1,2-Diacyl-3-O-galactosyl-sn-glycerol(14:0/16:0) => 1,2-Diacyl-sn-glycerol(14:0/16:0) + D-Galactose | cytosol | - | PHATRDRAFT_45673 | -
Monogalactosyl-diacylglycerol galactohydrolase (20:5(5Z,8Z,11Z,14Z,17Z)/16:1(9Z)) | H2O + 1,2-Diacyl-3-O-galactosyl-sn-glycerol(20:5(5Z,8Z,11Z,14Z,17Z)/16:1(9Z)) => 1,2-Diacyl-sn-glycerol(20:5(5Z,8Z,11Z,14Z,17Z)/16:1(9Z)) + D-Galactose | cytosol | - | PHATRDRAFT_45673 | -
Monogalactosyl-diacylglycerol galactohydrolase (20:5(5Z,8Z,11Z,14Z,17Z)/20:5(5Z,8Z,11Z,14Z,17Z)) | H2O + 1,2-Diacyl-3-O-galactosyl-sn-glycerol(20:5(5Z,8Z,11Z,14Z,17Z)/20:5(5Z,8Z,11Z,14Z,17Z)) => 1,2-Diacyl-sn-glycerol(20:5(5Z,8Z,11Z,14Z,17Z)/20:5(5Z,8Z,11Z,14Z,17Z)) + D-Galactose | cytosol | - | PHATRDRAFT_45673 | -

Subsystem: Galactoglycerolipid metabolism